ijo1366_reduced (dmccloskey/SBaaS): Reactions with no subsystem
Organism: Escherichia coli str. K-12 substr. MG1655
4 reactions.

reaction | equation | compartment | EC | gene rule | PMID
E. coli biomass objective function (iJO1366) - WT - with 53.95 GAM estimate | 0.000223 Heme O [cytoplasm] + 0.411184 L-Valine [cytoplasm] + 0.092056 L-Histidine [cytoplasm] + 0.282306 L-Isoleucine [cytoplasm] + 0.18569 potassium [cytoplasm] + 0.437778 L-Leucine [cytoplasm] + 3e-06 lipoate (protein bound) [cytoplasm] + 0.333448 L-Lysine [cytoplasm] + 0.000324 Zinc [cytoplasm] + 3.1e-05 Malonyl-CoA [cytoplasm] + 2.5e-05 [2Fe-2S] iron-sulfur cluster [cytoplasm] + 0.008253 magnesium [cytoplasm] + 0.000223 5,10-Methylenetetrahydrofolate [cytoplasm] + 0.000658 Mn2+ [cytoplasm] + 0.000223 Enterochelin [cytoplasm] + 7e-06 Molybdate [cytoplasm] + 0.004952 Calcium [cytoplasm] + 7e-06 molybdopterin cytosine dinucleotide [cytoplasm] + 0.004126 Sulfate [cytoplasm] + 0.000223 Menaquinol 8 [cytoplasm] + 0.001787 NAD+ [cytoplasm] + 4.5e-05 NADH [cytoplasm] + 0.000223 FAD [cytoplasm] + 0.000112 NADP+ [cytoplasm] + 0.000223 chorismate [cytoplasm] + 0.000335 NADPH [cytoplasm] + 0.000223 5-Methyltetrahydrofolate [cytoplasm] + 0.000307 nickel [cytoplasm] + 0.012366 phosphatidylethanolamine (dihexadecanoyl, n-C16:0) [cytoplasm] + 0.009618 phosphatidylethanolamine (dihexadec-9enoyl, n-C16:1) [cytoplasm] + 0.006388 Fe2+ [cytoplasm] + 0.004957 phosphatidylethanolamine (dioctadec-11-enoyl, n-C18:1) [cytoplasm] + 0.004952 Chloride [cytoplasm] + 0.005707 Phosphatidylglycerol (dihexadecanoyl, n-C16:0) [cytoplasm] + 0.000279 Acetyl-CoA [cytoplasm] + 0.004439 Phosphatidylglycerol (dihexadec-9-enoyl, n-C16:1) [cytoplasm] + 0.002288 Phosphatidylglycerol (dioctadec-11-enoyl, n-C18:1) [cytoplasm] + 0.000223 2-Demethylmenaquinol 8 [cytoplasm] + 0.180021 L-Phenylalanine [cytoplasm] + 0.005448 two disacharide linked murein units, tetrapeptide corsslinked tetrapeptide (A2pm->D-ala) (middle of chain) [periplasm] + 0.000223 Protoheme [cytoplasm] + 0.007428 Fe3+ [cytoplasm] + 0.214798 L-Proline [cytoplasm] + 0.00118 cardiolipin (tetraoctadec-11-enoyl, n-C18:1) [periplasm] + 0.03327 Putrescine [cytoplasm] + 0.000223 Pyridoxal 5'-phosphate [cytoplasm] + 0.000223 Ubiquinol-8 [cytoplasm] + 0.000223 10-Formyltetrahydrofolate [cytoplasm] + 0.000223 Riboflavin [cytoplasm] + 0.133993 L-Tyrosine [cytoplasm] + 0.209684 L-Serine [cytoplasm] + 0.255712 L-Glutamine [cytoplasm] + 0.000223 Siroheme [cytoplasm] + 2.4e-05 Co2+ [cytoplasm] + 0.000248 [4Fe-4S] iron-sulfur cluster [cytoplasm] + 0.499149 L-Alanine [cytoplasm] + 0.006744 Spermidine [cytoplasm] + 9.8e-05 Succinyl-CoA [cytoplasm] + 0.000223 Adenosylcobalamin [cytoplasm] + 0.000223 Thiamine diphosphate [cytoplasm] + 0.255712 L-Glutamate [cytoplasm] + 0.000223 S-Adenosyl-L-methionine [cytoplasm] + 0.000605 two disacharide linked murein units, tripeptide crosslinked tetrapeptide (A2pm->D-ala) (middle of chain) [periplasm] + 0.28742 L-Arginine [cytoplasm] + 0.246506 L-Threonine [cytoplasm] + 0.234232 L-Asparagine [cytoplasm] + 5.5e-05 Undecaprenyl diphosphate [cytoplasm] + 54.12 ATP [cytoplasm] + 0.000116 bis-molybdopterin guanine dinucleotide [cytoplasm] + 0.595297 Glycine [cytoplasm] + 2e-06 Biotin [cytoplasm] + 0.000674 Cu2+ [cytoplasm] + 0.008151 core oligosaccharide lipid A [extracellular] + 0.055234 L-Tryptophan [cytoplasm] + 0.002944 cardiolipin (tetrahexadecanoyl, n-C16:0) [periplasm] + 0.00229 cardiolipin (tetrahexadec-9-enoyl, n-C16:1) [periplasm] + 0.000168 CoA [cytoplasm] + 0.001345 two linked disacharide tripeptide murein units (uncrosslinked, middle of chain) [periplasm] + 0.129799 CTP [cytoplasm] + 0.012379 Ammonium [cytoplasm] + 0.005381 two linked disacharide tetrapeptide murein units (uncrosslinked, middle of chain) [periplasm] + 0.149336 L-Methionine [cytoplasm] + 0.088988 L-Cysteine [cytoplasm] + 0.024805 dATP [cytoplasm] + 0.012747 phosphatidylethanolamine (dioctadec-11-enoyl, n-C18:1) [periplasm] + 0.025612 dCTP [cytoplasm] + 0.000673 three disacharide linked murein units (tetrapeptide crosslinked tetrapeptide (A2pm->D-ala) & tetrapeptide corsslinked tetrapeptide (A2pm->D-ala)) (middle of chain) [periplasm] + 0.025612 dGTP [cytoplasm] + 0.024732 phosphatidylethanolamine (dihexadec-9enoyl, n-C16:1) [periplasm] + 0.000223 5,6,7,8-Tetrahydrofolate [cytoplasm] + 0.024805 dTTP [cytoplasm] + 0.031798 phosphatidylethanolamine (dihexadecanoyl, n-C16:0) [periplasm] + 0.004892 Phosphatidylglycerol (dihexadecanoyl, n-C16:0) [periplasm] + 0.234232 L-Aspartate [cytoplasm] + 0.003805 Phosphatidylglycerol (dihexadec-9-enoyl, n-C16:1) [periplasm] + 0.001961 Phosphatidylglycerol (dioctadec-11-enoyl, n-C18:1) [periplasm] + 7e-06 molybdopterin guanine dinucleotide [cytoplasm] + 0.140101 UTP [cytoplasm] + 0.154187 Glycogen [cytoplasm] + 0.000223 Reduced glutathione [cytoplasm] + 0.209121 GTP [cytoplasm] + 48.7529 H2O [cytoplasm] -> 53.95 ADP [cytoplasm] + 53.95 H+ [cytoplasm] + 53.9459 Phosphate [cytoplasm] + 0.749831 Diphosphate [cytoplasm] | several | - | - | -
E. coli biomass objective function (iJO1366) - core - with 53.95 GAM estimate | 0.423162 L-Valine [cytoplasm] + 0.094738 L-Histidine [cytoplasm] + 0.195193 potassium [cytoplasm] + 0.450531 L-Leucine [cytoplasm] + 0.343161 L-Lysine [cytoplasm] + 0.000341 Zinc [cytoplasm] + 0.000223 Siroheme [cytoplasm] + 0.008675 magnesium [cytoplasm] + 0.019456 KDO(2)-lipid IV(A) [extracellular] + 0.000223 5,10-Methylenetetrahydrofolate [cytoplasm] + 0.000691 Mn2+ [cytoplasm] + 7e-06 Molybdate [cytoplasm] + 0.004338 Sulfate [cytoplasm] + 0.001831 NAD+ [cytoplasm] + 0.000447 NADP+ [cytoplasm] + 0.290529 L-Isoleucine [cytoplasm] + 0.000323 nickel [cytoplasm] + 0.017868 phosphatidylethanolamine (dihexadecanoyl, n-C16:0) [cytoplasm] + 0.054154 phosphatidylethanolamine (dihexadec-9enoyl, n-C16:1) [cytoplasm] + 0.185265 L-Phenylalanine [cytoplasm] + 0.000223 Protoheme [cytoplasm] + 0.221055 L-Proline [cytoplasm] + 0.153686 L-Methionine [cytoplasm] + 0.000223 10-Formyltetrahydrofolate [cytoplasm] + 0.000223 Riboflavin [cytoplasm] + 0.215792 L-Serine [cytoplasm] + 2.6e-05 [2Fe-2S] iron-sulfur cluster [cytoplasm] + 0.00026 [4Fe-4S] iron-sulfur cluster [cytoplasm] + 0.000223 Thiamine diphosphate [cytoplasm] + 0.000223 5,6,7,8-Tetrahydrofolate [cytoplasm] + 0.513689 L-Alanine [cytoplasm] + 0.000223 S-Adenosyl-L-methionine [cytoplasm] + 0.295792 L-Arginine [cytoplasm] + 0.253687 L-Threonine [cytoplasm] + 0.241055 L-Asparagine [cytoplasm] + 5.5e-05 Undecaprenyl diphosphate [cytoplasm] + 54.1248 ATP [cytoplasm] + 0.000122 bis-molybdopterin guanine dinucleotide [cytoplasm] + 2e-06 Biotin [cytoplasm] + 0.005205 Calcium [cytoplasm] + 0.056843 L-Tryptophan [cytoplasm] + 0.005205 Chloride [cytoplasm] + 0.000576 CoA [cytoplasm] + 2.5e-05 Co2+ [cytoplasm] + 0.000223 Pyridoxal 5'-phosphate [cytoplasm] + 0.133508 CTP [cytoplasm] + 0.013013 Ammonium [cytoplasm] + 0.000709 Cu2+ [cytoplasm] + 0.137896 L-Tyrosine [cytoplasm] + 0.09158 L-Cysteine [cytoplasm] + 0.045946 phosphatidylethanolamine (dihexadecanoyl, n-C16:0) [periplasm] + 0.027017 dCTP [cytoplasm] + 0.027017 dGTP [cytoplasm] + 0.02106 phosphatidylethanolamine (dihexadec-9enoyl, n-C16:1) [periplasm] + 0.026166 dTTP [cytoplasm] + 0.026166 dATP [cytoplasm] + 0.241055 L-Aspartate [cytoplasm] + 0.013894 two disacharide linked murein units, pentapeptide crosslinked tetrapeptide (A2pm->D-ala) (middle of chain) [periplasm] + 0.000223 FAD [cytoplasm] + 0.006715 Fe2+ [cytoplasm] + 0.007808 Fe3+ [cytoplasm] + 0.26316 L-Glutamine [cytoplasm] + 0.26316 L-Glutamate [cytoplasm] + 0.612638 Glycine [cytoplasm] + 0.144104 UTP [cytoplasm] + 0.000223 2-Octaprenyl-6-hydroxyphenol [cytoplasm] + 0.215096 GTP [cytoplasm] + 48.6015 H2O [cytoplasm] -> 53.95 ADP [cytoplasm] + 53.95 H+ [cytoplasm] + 53.9457 Phosphate [cytoplasm] + 0.773903 Diphosphate [cytoplasm] | several | - | - | - Closed in the default model.
COtpp | carbon monoxide [cytoplasm] -> carbon monoxide [periplasm] | several | - | - | -
COtex | carbon monoxide [periplasm] -> carbon monoxide [extracellular] | several | - | - | -